One subsystem of AGORA2 Acinetobacter baumannii ABNIH18, a genome-scale metabolic model of Acinetobacter baumannii ABNIH18, version 2.01: 11 reactions and 8 genes.

- apoprotein + CoA => acyl carrier protein + H+ + adenosine 3,5-bismonophosphate(4-) in the cytosol. acyl-carrier protein synthase (EC 2.7.8.7), no gene assigned.
- 3-methyl-2-oxobutanoate + H2O + 5,10-Methylenetetrahydrofolate => 2-Dehydropantoate + 5,6,7,8-Tetrahydrofolate in the cytosol. 3-methyl-2-oxobutanoate hydroxymethyltransferase (EC 2.1.2.11), encoded by 1094482.3.1067.peg.
- 2-Dehydropantoate + H+ + NADPH <=> NADP+ + (R)-Pantoate in the cytosol. 2 dehydropantoate 2 reductase (EC 1.1.1.169), encoded by ABNIH18_RS28035.
- beta-alanine + ATP + (R)-Pantoate => AMP + H+ + (R)-Pantothenate + Diphosphate in the cytosol. pantothenate synthase (EC 6.3.2.1), encoded by 1094482.3.1068.peg.
- ATP + (R)-Pantothenate => D-4-Phosphopantothenate + ADP + H+ in the cytosol. Pantothenate Kinase (EC 2.7.1.33), encoded by 1094482.3.1326_9.peg.
- D-4-Phosphopantothenate + ATP + L-cysteine => N-((R)-4-Phosphopantothenoyl)-L-cysteine + AMP + H+ + Diphosphate in the cytosol. Phosphopantothenate-Cysteine Ligase (EC 6.3.2.-, 6.3.2.5), encoded by ABNIH18_RS33605.
- N-((R)-4-Phosphopantothenoyl)-L-cysteine + H+ => CO2 + Pantetheine 4-phosphate in the cytosol. Phosphopantothenoylcysteine Decarboxylase (EC 4.1.1.36), encoded by 1094482.3.2670.peg.
- ATP + H+ + Pantetheine 4-phosphate => Dephospho-CoA + Diphosphate in the cytosol. Phosphopantetheine Adenylyltransferase (Ec 2.7.7.3), encoded by 1094482.3.2433_15.peg.
- ATP + Dephospho-CoA => ADP + CoA + H+ in the cytosol. Dephospho Coenzyme A Kinase (EC 2.7.1.24), encoded by 1094482.3.295_12.peg.
- ATP + pantetheine <=> ADP + H+ + Pantetheine 4-phosphate in the cytosol. ATP:Pantothenate 4-Phosphotransferase (EC 2.7.1.33), encoded by 1094482.3.1326_9.peg.
- D-4-Phosphopantothenate + CTP + L-cysteine => N-((R)-4-Phosphopantothenoyl)-L-cysteine + CMP + H+ + Diphosphate in the cytosol. (R)-4-Phosphopantothenate:L-Cysteine Ligase Ec:6.3.2.5, encoded by 1094482.3.2670.peg.

Subsystem: CoA synthesis